L-tyrosine biosynthesis I in an organism or community that the file does not name
Subsystem of B_longum_NCC2705 (cumbof/muODE), a genome-scale metabolic model of an organism or community that the file does not name. It holds 14 reactions and 4 genes.

- Chorismate => Prephenate in the cytosol. Chorismate pyruvatemutase (EC 5.4.99.5), no gene assigned.
- NAD + Prephenate => CO2 + NADH + p-hydroxyphenylpyruvate in the cytosol. Prephenate:NAD+ oxidoreductase(decarboxylating) (EC 1.3.1.12), encoded by NC_004307_2_1043.
- 2-Oxoglutarate + L-Tyrosine <=> L-Glutamate + p-hydroxyphenylpyruvate in the cytosol. L-Tyrosine:2-oxoglutarate aminotransferase (EC 2.6.1.1, 2.6.1.57, 2.6.1.27), encoded by NC_004307_2_1338 or NC_004307_2_1542 or NC_004307_2_471.
- 2-Oxoglutarate + L-Aspartate <=> L-Glutamate + Oxaloacetate in the cytosol. L-Aspartate:2-oxoglutarate aminotransferase (EC 2.6.1.1, 2.6.1.57, 2.6.1.27), encoded by NC_004307_2_1338 or NC_004307_2_1542 or NC_004307_2_471.
- 2-Oxoglutarate + L-Tryptophan <=> L-Glutamate + Indolepyruvate in the cytosol. L-Tryptophan:2-oxoglutarate aminotransferase (EC 2.6.1.1, 2.6.1.57, 2.6.1.27), encoded by NC_004307_2_1338 or NC_004307_2_1542 or NC_004307_2_471.
- 2-Oxoglutarate + L-Phenylalanine <=> L-Glutamate + Phenylpyruvate in the cytosol. L-Phenylalanine:2-oxoglutarate aminotransferase (EC 2.6.1.1, 2.6.1.57, 2.6.1.27), encoded by NC_004307_2_1338 or NC_004307_2_1542 or NC_004307_2_471.
- 2-Oxoglutarate + L-Cysteine <=> L-Glutamate + Mercaptopyruvate in the cytosol. L-Cysteine:2-oxoglutarate aminotransferase (EC 2.6.1.1, 2.6.1.57, 2.6.1.27), encoded by NC_004307_2_1338 or NC_004307_2_1542 or NC_004307_2_471.
- 2-Oxoglutarate + L-Cysteate <=> L-Glutamate + 3-Sulfopyruvate in the cytosol. L-Cysteate:2-oxoglutarate aminotransferase (EC 2.6.1.1, 2.6.1.57, 2.6.1.27), encoded by NC_004307_2_1338 or NC_004307_2_1542 or NC_004307_2_471.
- 2-Oxoglutarate + 3-Sulfinoalanine <=> L-Glutamate + 3-Sulfinopyruvate in the cytosol. 3-Sulfino-L-alanine:2-oxoglutarate aminotransferase (EC 2.6.1.1, 2.6.1.57, 2.6.1.27), encoded by NC_004307_2_1338 or NC_004307_2_1542 or NC_004307_2_471.
- 2-Oxoglutarate + 5-Hydroxy-L-tryptophan <=> L-Glutamate + 5-Hydroxyindolepyruvate in the cytosol. 5-Hydroxy-L-tryptophan:2-oxoglutarate aminotransferase (EC 2.6.1.1, 2.6.1.57, 2.6.1.27), encoded by NC_004307_2_1338 or NC_004307_2_1542 or NC_004307_2_471.
- L-Glutamate + 4-methylthio 2-oxobutyrate <=> 2-Oxoglutarate + L-Methionine in the cytosol. 2-keto-4-methylthiobutyrate transamination (EC 2.6.1.1, 2.6.1.57, 2.6.1.27), encoded by NC_004307_2_1338 or NC_004307_2_1542 or NC_004307_2_471.
- 2-Oxoglutarate + (2S,4R)-2-amino-4-hydroxypentanedioate <=> L-Glutamate + (2R)-2-hydroxy-4-oxopentanedioate in the cytosol. L-erythro-4-Hydroxyglutamate:2-oxoglutarate aminotransferase (EC 2.6.1.1, 2.6.1.57, 2.6.1.27), encoded by NC_004307_2_1338 or NC_004307_2_1542 or NC_004307_2_471.
- L-Tyrosine + 4-methylthio 2-oxobutyrate <=> L-Methionine + p-hydroxyphenylpyruvate in the cytosol. methionine aminotransferase (EC 2.6.1.1, 2.6.1.57, 2.6.1.5, 2.6.1.27), encoded by NC_004307_2_1338 or NC_004307_2_1542 or NC_004307_2_471.
- Oxaloacetate + Pretyrosine <=> L-Aspartate + Prephenate in the cytosol. L-arogenate:2-oxoglutarate aminotransferase (EC 2.6.1.1, 2.6.1.57, 2.6.1.27), encoded by NC_004307_2_1338 or NC_004307_2_1542 or NC_004307_2_471.